Threonine and Lysine Metabolism in an organism or community that the file does not name
Subsystem of SRR9275225.asm1 (Gibbons-Lab/2021_microbiome_course_data), a genome-scale metabolic model of an organism or community that the file does not name. It holds 16 reactions and 19 genes.
The model file names no subsystems; reactions are grouped by the subsystem or pathway that their identifiers have in BiGG, VMH, KEGG or MetaCyc, so a group may be only a fragment of its pathway.

1. Aspartate kinase (ASPK), EC 2.7.2.4
   L-Aspartate + ATP <=> 4-Phospho-L-aspartate + ADP  (cytosol)
   Genes: k141_60_5 or k141_63_25

2. Aspartate-semialdehyde dehydrogenase (ASAD), EC 1.2.1.11
   L-Aspartate 4-semialdehyde + NADP+ + Phosphate <=> 4-Phospho-L-aspartate + H+ + NADPH  (cytosol)
   Genes: k141_63_23

3. L-allo-threonine dehydrogenase (ATHRDHr), EC 1.1.1.381
   L-Allo-threonine + NADP+ <=> L-2-Amino-3-oxobutanoate + H+ + NADPH  (cytosol)

4. Homoserine dehydrogenase (NADPH) (HSDy), EC 1.1.1.3
   L-Homoserine + NADP+ <=> L-Aspartate 4-semialdehyde + H+ + NADPH  (cytosol)
   Genes: k141_11_28 or k141_63_25

5. Dihydrodipicolinate synthase (DHDPS)
   L-Aspartate 4-semialdehyde + Pyruvate => 2,3-Dihydrodipicolinate + 2 H2O + H+  (cytosol)
   Genes: k141_35_17

6. Dihydrodipicolinate reductase (NADPH) (DHDPRy), EC 1.3.1.26
   2,3-Dihydrodipicolinate + H+ + NADPH => NADP+ + 2,3,4,5-Tetrahydrodipicolinate  (cytosol)
   Genes: k141_35_16

7. Tetrahydrodipicolinate succinylase (THDPS), EC 2.3.1.117
   H2O + Succinyl-CoA + 2,3,4,5-Tetrahydrodipicolinate => CoA + N-Succinyl-2-L-amino-6-oxoheptanedioate  (cytosol)
   Genes: k141_76_8

8. Succinyldiaminopimelate transaminase (SDPTA), EC 2.6.1.17
   2-Oxoglutarate + N-Succinyl-LL-2,6-diaminoheptanedioate <=> L-Glutamate + N-Succinyl-2-L-amino-6-oxoheptanedioate  (cytosol)
   Genes: k141_23_20 or k141_45_41 or k141_61_96 or k141_75_34

9. Homoserine kinase (HSK), EC 2.7.1.39
   ATP + L-Homoserine => ADP + H+ + O-Phospho-L-homoserine  (cytosol)
   Genes: k141_11_29

10. Threonine synthase (THRS), EC 4.2.3.1
   H2O + O-Phospho-L-homoserine => Phosphate + L-Threonine  (cytosol)
   Genes: k141_61_123

11. Threonine aldolase (THRA), EC 4.1.2.48, 4.1.2.5
   L-Threonine => Acetaldehyde + Glycine  (cytosol)
   Genes: k141_61_124 or k141_61_53

12. Succinyl-diaminopimelate desuccinylase (SDPDS), EC 3.5.1.18
   H2O + N-Succinyl-LL-2,6-diaminoheptanedioate => LL-2,6-Diaminoheptanedioate + Succinate  (cytosol)
   Genes: k141_11_34

13. Diaminopimelate epimerase (DAPE), EC 5.1.1.7
   LL-2,6-Diaminoheptanedioate <=> Meso-2,6-Diaminoheptanedioate  (cytosol)
   Genes: k141_32_88

14. Diaminopimelate decarboxylase (DAPDC), EC 4.1.1.20
   Meso-2,6-Diaminoheptanedioate + H+ => CO2 + L-Lysine  (cytosol)
   Genes: k141_11_27

15. Lysine decarboxylase (LYSDC), EC 4.1.1.18
   H+ + L-Lysine => 1,5-Diaminopentane + CO2  (cytosol)
   Genes: k141_3_1

16. L-allo-Threonine Aldolase (THRA2)
   L-Allo-threonine => Acetaldehyde + Glycine  (cytosol)
   Genes: k141_61_124

Genes: k141_63_23, k141_60_5, k141_63_25, k141_11_27, k141_32_88, k141_35_16, k141_35_17, k141_11_28, k141_11_29, k141_3_1, k141_11_34, k141_23_20, k141_45_41, k141_61_96, k141_75_34, k141_76_8, k141_61_124, k141_61_53, k141_61_123